Chlorocyclohexane and chlorobenzene degradation in Legionella pneumophila str. Corby
Subsystem of 400673.7 (emmamglass/PATHGENN), a genome-scale metabolic model of Legionella pneumophila str. Corby. It holds 15 reactions and 9 genes.
The model file names no subsystems; reactions are grouped by the subsystem or pathway that their identifiers have in BiGG, VMH, KEGG or MetaCyc, so a group may be only a fragment of its pathway.
The model names genes by KEGG entries, such as lpc:LPC_1064. These are probably homologs, not this organism's own genes.

1. 4-Carboxymethylenebut-2-en-4-olide lactonohydrolase, EC 3.1.1.45
   4-Carboxymethylenebut-2-en-4-olide + H2O ⇌ H+ + Maleylacetate  (cytosol)
   Genes: lpc:LPC_1064 or eame:GXP68_19990 or xba:C7S18_18470 or aba:Acid345_2787

2. 4-carboxymethylenebut-2-en-4-olide lactonohydrolase, EC 3.1.1.45
   trans-4-Carboxymethylenebut-2-en-4-olide + H2O ⇌ Maleylacetate + H+  (cytosol)
   Genes: lpc:LPC_1064 or eame:GXP68_19990 or xba:C7S18_18470 or aba:Acid345_2787

3. Protoanemonin lactonohydrolase, EC 3.1.1.45
   Protoanemonin + H2O ⇌ cis-Acetylacrylate + H+  (cytosol)
   Genes: lpc:LPC_1064 or eame:GXP68_19990 or xba:C7S18_18470 or aba:Acid345_2787

4. 1,3,4,6-Tetrachloro-1,4-cyclohexadiene chlorohydrolase, EC 3.8.1.5
   1,3,4,6-Tetrachloro-1,4-cyclohexadiene + H2O ⇌ H+ + Cl- + 2,4,5-Trichloro-2,5-cyclohexadiene-1-ol  (cytosol)
   Genes: dia:Dtpsy_1592 or ome:OLMES_3894

5. LINB2-RXN, EC 3.8.1.5
   2,4,5-Trichloro-2,5-cyclohexadiene-1-ol + H2O ⇌ 2,5-Dichloro-2,5-cyclohexadiene-1,4-diol + H+ + Cl-  (cytosol)
   Genes: dia:Dtpsy_1592 or ome:OLMES_3894

6. beta-hexachlorocyclohexane halidohydrolase, EC 3.8.1.5
   beta-BHC + H2O ⇌ beta-2,3,4,5,6-Pentachlorocyclohexanol + H+ + Cl-  (cytosol)
   Genes: dia:Dtpsy_1592 or ome:OLMES_3894

7. beta-2,3,4,5,6-Pentachlorocyclohexanol halidohydrolase, EC 3.8.1.5
   H2O + beta-2,3,4,5,6-Pentachlorocyclohexanol ⇌ beta-2,3,5,6-Tetrachloro-1,4-cyclohexanediol + H+ + Cl-  (cytosol)
   Genes: dia:Dtpsy_1592 or ome:OLMES_3894

8. Chloroacetic acid halidohydrolase, EC 3.8.1.2, 3.8.1.3
   H2O + Chloroacetic acid ⇌ H+ + Cl- + Glycolate  (cytosol)
   Genes: rgu:A4W93_22330 or mhey:H2LOC_016615

9. rxn03693, EC 5.5.1.7
   trans-2-Chlorodienelactone + Cl- ⇌ 2,5-Dichloro-cis,cis-muconate  (cytosol)
   Genes: ag:AAD13626

10. 2,3,5-trichlorodienelactone lyase (decyclizing), EC 5.5.1.7
   Tetrachloro-cis,cis-muconate ⇌ 2,3,5-Trichlorodienelactone + Cl-  (cytosol)
   Genes: ag:AAD13626

11. 2-chloro-2,5-dihydro-5-oxofuran-2-acetate lyase (decyclizing), EC 5.5.1.7
   2-Chloro-cis,cis-muconate ⇌ Cl- + trans-4-Carboxymethylenebut-2-en-4-olide  (cytosol)
   Genes: ag:AAD13626

12. 2-chloro-2,5-dihydro-5-oxofuran-2-acetate lyase, EC 5.5.1.7
   2,3,5-Trichloro-cis,cis-muconate ⇌ 2,5-Dichloro-carboxymethylenebut-2-en-4-olide + Cl-  (cytosol)
   Genes: ag:AAD13626

13. 4-carboxymethylenebut-2-en-4-olide lactonohydrolase, EC 3.1.1.45
   2,5-Dichloro-carboxymethylenebut-2-en-4-olide + H2O → 2,5-Dichloro-4-oxohex-2-enedioate + H+  (cytosol)
   Genes: lpc:LPC_1064 or eame:GXP68_19990 or xba:C7S18_18470 or aba:Acid345_2787

14. 2,3,5-trichlorodienelactone lactonohydrolase, EC 3.1.1.45
   2,3,5-Trichlorodienelactone + H2O → 2,3,5-Trichloromaleylacetate + H+  (cytosol)
   Genes: lpc:LPC_1064 or eame:GXP68_19990 or xba:C7S18_18470 or aba:Acid345_2787

15. 2-Chloro-2,5-dihydro-5-oxofuran-2-acetate lyase (decyclizing), EC 5.5.1.7
   2-Chloro-5-oxo-2,5-dihydrofuran-2-acetate → 3-Chloro-cis,cis-muconate + H+  (cytosol)
   Genes: ag:AAD13626

Genes: lpc:LPC_1064, eame:GXP68_19990, xba:C7S18_18470, aba:Acid345_2787, dia:Dtpsy_1592, ome:OLMES_3894, rgu:A4W93_22330, mhey:H2LOC_016615, ag:AAD13626